Thiamine metabolism in Bacteroides eggerthii (metagenomic species pangenome msp_0036)
Subsystem of Gut microbiome atlas model msp_0036, a genome-scale metabolic model of Bacteroides eggerthii (metagenomic species pangenome msp_0036). It holds 11 reactions.
The model file names no subsystems; reactions are grouped by the subsystem or pathway that their identifiers have in BiGG, VMH, KEGG or MetaCyc, so a group may be only a fragment of its pathway.

1. ATP:4-amino-5-hydroxymethyl-2-methylpyrimidine 5-phosphotransferase, EC 2.7.1.49
   ATP + Toxopyrimidine → ADP + 4-Amino-5-phosphomethyl-2-methylpyrimidine  (cytosol)

2. ATP:4-amino-2-methyl-5-phosphomethylpyrimidine phosphotransferase, EC 2.7.4.7
   ATP + 4-Amino-5-phosphomethyl-2-methylpyrimidine ⇌ ADP + 4-Amino-2-methyl-5-diphosphomethylpyrimidine  (cytosol)

3. 2-Methyl-4-amino-5-hydroxymethylpyrimidine-diphosphate:4-methyl-5-, EC 2.5.1.3
   H+ + 4-Methyl-5--2-phosphoethyl-thiazole + 4-Amino-2-methyl-5-diphosphomethylpyrimidine ⇌ PPi + Thiamine phosphate  (cytosol)

4. ATP:thiamin-phosphate phosphotransferase, EC 2.7.4.16
   ATP + Thiamine phosphate ⇌ ADP + TPP  (cytosol)

5. Thiamin diphosphate phosphohydrolase, EC 3.6.1.15
   H2O + TPP → Phosphate + H+ + Thiamine phosphate  (cytosol)

6. thiamin phosphatase, extracellular, EC 3.1.3.-, 3.1.3.2
   H2O + Thiamine phosphate → Phosphate + H+ + Thiamin  (cytosol)

7. ATP:thiamin pyrophosphotransferase, EC 2.7.6.2
   ATP + Thiamin → AMP + TPP  (cytosol)

8. ATP:thiamin pyrophosphotransferase, EC 2.7.4.15, 2.7.6.2
   ATP + TPP ⇌ ADP + Thiamin triphosphate  (cytosol)

9. ATP:4-methyl-5-(2-hydroxyethyl)-thiazole 2-phosphotransferase, EC 2.7.1.50
   ATP + 4-Methyl-5--2-hydroxyethyl-thiazole → ADP + 4-Methyl-5--2-phosphoethyl-thiazole  (cytosol)

10. 1-Deoxy-D-xylulose-5-phosphate pyruvate-lyase (carboxylating), EC 2.2.1.7
   Pyruvate + H+ + Glyceraldehyde3-phosphate → CO2 + 1-deoxy-D-xylulose5-phosphate  (cytosol)

11. L-cysteine:[ThiI] sulfurtransferase, EC 2.8.1.7
   L-Cysteine + C15811 ⇌ L-Alanine + C15812  (cytosol)